One subsystem of Shewanella_baltica_S30_bc25_testmultiplegenomes (TheMEMOLab/SalmonMicrobialGenomeAtlas_SMGA), a genome-scale metabolic model of Shewanella baltica: 11 reactions and 15 genes.

1. 3,4-Dihydroxy-2-butanone-4-phosphate synthase, EC 4.1.99.12
   D-ribulose 5-phosphate(2-) => 3,4-dihydroxy-2-butanone 4-phosphate + Formate + H+  (cytosol)
   Genes: Shewanella_baltica_S30_bc25__testmultiplegenomes.RAST.CDS.145 or Shewanella_baltica_S30_bc25__testmultiplegenomes.RAST.CDS.1167

2. riboflavin synthase, EC 2.5.1.78, 2.5.1.9
   4-(1-D-Ribitylamino)-5-aminouracil + 3,4-dihydroxy-2-butanone 4-phosphate => 6,7-Dimethyl-8-(1-D-ribityl)lumazine + 2 H2O + phosphate  (cytosol)
   Genes: Shewanella_baltica_S30_bc25__testmultiplegenomes.RAST.CDS.1168

3. riboflavin synthase, EC 2.5.1.9
   2 6,7-Dimethyl-8-(1-D-ribityl)lumazine => 4-(1-D-Ribitylamino)-5-aminouracil + Riboflavin  (cytosol)
   Genes: Shewanella_baltica_S30_bc25__testmultiplegenomes.RAST.CDS.1166 or Shewanella_baltica_S30_bc25__testmultiplegenomes.RAST.CDS.2250

4. Riboflavin Kinase, EC 2.7.1.26
   ATP + Riboflavin => ADP + FMN + H+  (cytosol)
   Genes: Shewanella_baltica_S30_bc25__testmultiplegenomes.RAST.CDS.3438

5. FMN Adenylyltransferase, EC 2.7.7.2
   ATP + FMN + H+ => FAD + Diphosphate  (cytosol)
   Genes: Shewanella_baltica_S30_bc25__testmultiplegenomes.RAST.CDS.3438

6. Ferroxidase, EC 1.16.3.1
   4 Fe2+ + 4 H+ + O2 => 4 Fe3+ + 2 H2O  (cytosol)
   Genes: Shewanella_baltica_S30_bc25__testmultiplegenomes.RAST.CDS.980 or Shewanella_baltica_S30_bc25__testmultiplegenomes.RAST.CDS.979

7. GTP cyclohydrolase II
   GTP + 3 H2O => 2,5-Diamino-6-hydroxy-4-(5-phosphoribosylamino)-pyrimidine + Formate + 2 H+ + Diphosphate  (cytosol)
   Genes: Shewanella_baltica_S30_bc25__testmultiplegenomes.RAST.CDS.1167 or Shewanella_baltica_S30_bc25__testmultiplegenomes.RAST.CDS.2844

8. diaminohydroxyphosphoribosylaminopyrimidine deaminase
   2,5-Diamino-6-hydroxy-4-(5-phosphoribosylamino)-pyrimidine + H2O + H+ => 5-Amino-6-(5-phosphoribosylamino)uracil + Ammonium  (cytosol)
   Genes: Shewanella_baltica_S30_bc25__testmultiplegenomes.RAST.CDS.1165

9. 5-amino-6-(5-phosphoribosylamino)uracil reductase, EC 1.1.1.193
   5-Amino-6-(5-phosphoribosylamino)uracil + H+ + NADPH => 5-Amino-6-(5-phosphoribitylamino)uracil + NADP+  (cytosol)
   Genes: Shewanella_baltica_S30_bc25__testmultiplegenomes.RAST.CDS.1165

10. GTP diphosphokinase, EC 2.7.6.5
   ATP + GTP => AMP + Guanosine 3-diphosphate 5-triphosphate + H+  (cytosol)
   Genes: Shewanella_baltica_S30_bc25__testmultiplegenomes.RAST.CDS.1179 or Shewanella_baltica_S30_bc25__testmultiplegenomes.RAST.CDS.4226

11. 5-Nucleotidase (dTMP), EC 3.1.3.35, 3.1.3.5, 3.1.3.89
   H2O + NMN => phosphate + N-Ribosylnicotinamide  (cytosol)
   Genes: (Shewanella_baltica_S30_bc25__testmultiplegenomes.RAST.CDS.3161 or Shewanella_baltica_S30_bc25__testmultiplegenomes.RAST.CDS.1778) or Shewanella_baltica_S30_bc25__testmultiplegenomes.RAST.CDS.1193

Subsystem: Vitamin B2 metabolism